One subsystem of EMBL GEMs Leuconostoc gelidum subsp gasicomitatum LMG 18811 type strain LMG 18811, a genome-scale metabolic model of Leuconostoc gelidum subsp gasicomitatum LMG 18811 type strain LMG 18811: 6 reactions and 10 genes.
The model file names no subsystems; reactions are grouped by the subsystem or pathway that their identifiers have in BiGG, VMH, KEGG or MetaCyc, so a group may be only a fragment of its pathway.

reaction | equation | compartment | EC | gene rule | PMID
Calcium transport via ABC system | ATP [cytosol] + H2O [cytosol] + Calcium [extracellular space] -> ADP [cytosol] + Calcium [cytosol] + H+ [cytosol] + Phosphate [cytosol] | several | 3.6.3.8 | WP_010387618.1 | -
D-lactate dehydrogenase | D-Lactate + Ubiquinone-8 -> Pyruvate + Ubiquinol-8 | cytosol | - | WP_010387029.1 | -
Pyruvate oxidase | H2O + Pyruvate + Ubiquinone-8 -> Acetate + CO2 + Ubiquinol-8 | cytosol | - | WP_013231625.1 | -
NADPH Quinone Reductase (Ubiquinone-8) | H+ + NADPH + Ubiquinone-8 -> NADP+ + Ubiquinol-8 | cytosol | - | WP_010382962.1 or WP_013231272.1 | -
NADPH Quinone Reductase (Menaquinone-8) | H+ + Menaquinone 8 + NADPH -> Menaquinol 8 + NADP+ | cytosol | - | WP_013231272.1 | -
Thioredoxin reductase (NADPH) | H+ + NADPH + Oxidized thioredoxin -> NADP+ + Reduced thioredoxin | cytosol | 1.8.1.9 | WP_010385956.1 or WP_010387316.1 or WP_010390160.1 or WP_013231745.1 or WP_013231870.1 | -

Genes: WP_010387618.1, WP_010387029.1, WP_010382962.1, WP_013231272.1, WP_013231625.1, WP_010385956.1, WP_010387316.1, WP_010390160.1, WP_013231745.1, WP_013231870.1

Subsystem: Oxidative Phosphorylation